6-hydroxymethyl-dihydropterin diphosphate biosynthesis I in Roseicyclus elongatus
Subsystem of Roseibacterium-elongatum (paromita98/RECONSTRUCTION-OF-GENOME-SCALE-METABOLIC-MODEL), a genome-scale metabolic model of Roseicyclus elongatus. It holds 6 reactions and 1 gene.

reaction | equation | compartment | EC | gene rule | PMID
GTP 7,8-8,9-dihydrolase | H2O + GTP -> 2 H+ + Formate + 7,8-Dihydroneopterin 3'-triphosphate | cytosol | 3.5.4.16 | NZ_CP004372_1_3192279_3191326 | -
formamidopyrimidine nucleoside triphosphate amidohydrolase | H2O + Formamidopyrimidine nucleoside triphosphate <-> H+ + Formate + 2,5-Diaminopyrimidine nucleoside triphosphate | cytosol | 3.5.4.16 | NZ_CP004372_1_3192279_3191326 | -
2,5-Diaminopyrimidine nucleoside triphosphate mutase | 2,5-Diaminopyrimidine nucleoside triphosphate <-> 2,5-Diamino-6-(5'-triphosphoryl-3',4'-trihydroxy-2'-oxopentyl)- amino-4-oxopyrimidine | cytosol | 3.5.4.16 | NZ_CP004372_1_3192279_3191326 | -
2-Amino-4-hydroxy-6-(erythro-1,2,3-trihydroxypropyl) dihydropteridine triphosphate hydrolase | 2,5-Diamino-6-(5'-triphosphoryl-3',4'-trihydroxy-2'-oxopentyl)- amino-4-oxopyrimidine -> H2O + 7,8-Dihydroneopterin 3'-triphosphate | cytosol | 3.5.4.16 | NZ_CP004372_1_3192279_3191326 | -
GTP 8,9-hydrolase | H2O + GTP -> H+ + Formamidopyrimidine nucleoside triphosphate | cytosol | 3.5.4.16 | NZ_CP004372_1_3192279_3191326 | -
2-amino-4-hydroxy-6-(D-erythro-1,2,3-trihydroxypropyl)-7,8-dihydropteridine glycolaldehyde-lyase | Dihydroneopterin -> Glycolaldehyde + 6-hydroxymethyl dihydropterin | cytosol | 4.1.2.25 | - | -